One subsystem of AGORA2 Pseudomonas putida B6 2, a genome-scale metabolic model of Pseudomonas putida B6 2, version 2.01: 14 reactions and 17 genes.
Reactions are grouped by the subsystem they have in other AGORA2 strains.

reaction | equation | compartment | EC | gene rule | PMID
3,4-Dihydroxy-2-butanone-4-phosphate synthase | D-ribulose 5-phosphate(2-) -> 3,4-dihydroxy-2-butanone 4-phosphate + Formate + H+ | cytoplasm | 4.1.99.12 | 1081940.5."2023_6.peg or 1081940.5.527_6.peg or 1081940.5.540_6".peg | -
riboflavin synthase | 4-(1-D-Ribitylamino)-5-aminouracil + 3,4-dihydroxy-2-butanone 4-phosphate -> 6,7-Dimethyl-8-(1-D-ribityl)lumazine + 2 H2O + phosphate | cytoplasm | 2.5.1.9 | 1081940.5.528_8.peg | -
riboflavin synthase | 2 6,7-Dimethyl-8-(1-D-ribityl)lumazine -> 4-(1-D-Ribitylamino)-5-aminouracil + Riboflavin | cytoplasm | 2.5.1.9 | 1081940.5."3180_13.peg or 1081940.5.526_10".peg | -
Riboflavin Kinase | ATP + Riboflavin -> ADP + FMN + H+ | cytoplasm | 2.7.1.26 | 1081940.5.619_17_19.peg | -
FMN Adenylyltransferase | ATP + FMN + H+ -> FAD + Diphosphate | cytoplasm | 2.7.7.2 | 1081940.5.619_17_19.peg | -
FMN reductase | FMN + H+ + NADH -> Reduced FMN + NAD+ | cytoplasm | 1.5.1.29 | KKK_RS07620 or KKK_RS00375 | -
diaminohydroxyphosphoribosylaminopryrimidine deaminase (25drapp) | 2,5-Diamino-6-(ribosylamino)-4-(3H)-pyrimidinone 5-phosphate + H2O + H+ -> 5-Amino-6-(5-phosphoribosylamino)uracil + Ammonium | cytoplasm | 3.5.4.26 | 1081940.5.525_2_5.peg | -
5-amino-6-(5-phosphoribosylamino)uracil reductase | 5-Amino-6-(5-phosphoribosylamino)uracil + H+ + NADPH -> 5-Amino-6-(5-phosphoribitylamino)uracil + NADP+ | cytoplasm | 1.1.1.193 | 1081940.5.525_2_5.peg | -
pyrimidine phosphatase | 5-Amino-6-(5-phosphoribitylamino)uracil + H2O -> 4-(1-D-Ribitylamino)-5-aminouracil + phosphate | cytoplasm | 3.1.3.- | - | -
Ferroxidase | 4 Fe2+ + 4 H+ + O2 -> 4 Fe3+ + 2 H2O | cytoplasm | 1.16.3.1 | KKK_RS11095 | -
GTP cyclohydrolase II | GTP + 3 H2O -> 2,5-Diamino-6-hydroxy-4-(5-phosphoribosylamino)-pyrimidine + Formate + 2 H+ + Diphosphate | cytoplasm | 3.5.4.25 | 1081940.5."2023_6.peg or 1081940.5.527_6.peg or 1081940.5.533".peg | -
diaminohydroxyphosphoribosylaminopyrimidine deaminase | 2,5-Diamino-6-hydroxy-4-(5-phosphoribosylamino)-pyrimidine + H2O + H+ -> 5-Amino-6-(5-phosphoribosylamino)uracil + Ammonium | cytoplasm | 3.5.4.26 | KKK_RS02030 and KKK_RS02030 | -
GTP diphosphokinase | ATP + GTP -> AMP + Guanosine 3-diphosphate 5-triphosphate + H+ | cytoplasm | 2.7.6.5 | KKK_RS19590 or KKK_RS26100 | -
5-Nucleotidase (dTMP) | H2O + NMN -> phosphate + N-Ribosylnicotinamide | cytoplasm | 3.1.3.35, 3.1.3.5, 3.1.3.89 | KKK_RS20510 or KKK_RS15315 | -

Genes: 1081940.5.525_2_5.peg, 1081940.5."2023_6.peg, 1081940.5.527_6.peg, 1081940.5.540_6".peg, KKK_RS02030, KKK_RS11095, 1081940.5.619_17_19.peg, KKK_RS07620, KKK_RS00375, 1081940.5.533".peg, KKK_RS19590, KKK_RS26100, KKK_RS20510, KKK_RS15315, 1081940.5.528_8.peg, 1081940.5."3180_13.peg, 1081940.5.526_10".peg

Subsystem: Vitamin B2 metabolism